A KEGG organism pathway
Organism: Anaeromyxobacter dehalogenans 2CP-C (Prokaryotes > Bacteria > Myxococcota > Anaeromyxobacter)
Projected from a reference pathway through KEGG orthologs, so not all of it need apply to this organism.

Reaction sequence 1 (genes listed for only part of it):
1. Pyruvate => (R)-2-Methylmalate. Reaction R07399. No gene is listed for this step.
2. (R)-2-Methylmalate <=> 2-Methylmaleate. (R)-2-Methylmalate <=> 2-Methylmaleate + H2O (R03896, EC 4.2.1.35). Catalysed by 3-isopropylmalate/(R)-2-methylmalate dehydratase large subunit: Adeh_1980; 3-isopropylmalate/(R)-2-methylmalate dehydratase small subunit: Adeh_1979.
3. 2-Methylmaleate <=> D-erythro-3-Methylmalate. 2-Methylmaleate + H2O <=> D-erythro-3-Methylmalate (R03898, EC 4.2.1.35). Catalysed by 3-isopropylmalate/(R)-2-methylmalate dehydratase large subunit: Adeh_1980; 3-isopropylmalate/(R)-2-methylmalate dehydratase small subunit: Adeh_1979.
4. D-erythro-3-Methylmalate <=> 2-Oxobutanoate. 2-Oxobutanoate + CO2 + NADH + H+ <=> D-erythro-3-Methylmalate + NAD+ (R00994, EC 1.1.1.85). Catalysed by 3-isopropylmalate dehydrogenase: Adeh_2070.

Further reactions:
* Pyruvate => (S)-2-Acetolactate. (S)-2-Acetolactate + CO2 <=> 2 Pyruvate (R00226, EC 2.2.1.6). Catalysed by acetolactate synthase I/II/III large subunit: Adeh_1978; acetolactate synthase I/III small subunit: Adeh_1977.
* Itaconate <=> Itaconyl-CoA. ATP + Itaconate + CoA <=> ADP + Orthophosphate + Itaconyl-CoA (R02404, EC 6.2.1.5). Catalysed by succinyl-CoA synthetase alpha subunit: Adeh_1628; succinyl-CoA synthetase beta subunit: Adeh_1627.

Name of this pathway: C5-Branched dibasic acid metabolism - Anaeromyxobacter dehalogenans 2CP-C
KEGG pathway ade00660
Class: Metabolism > Carbohydrate metabolism
